Urea cycle/amino group metabolism in Homo sapiens
Subsystem of rbc (FBA) (matthiaskoenig/sbmlutils), a genome-scale metabolic model of Homo sapiens. It holds 4 reactions and 4 genes.

1. Arginase (ARGN), EC 3.5.3.1
   L-Arginine + H2O → Ornithine + Urea  (cytosol)
   Genes: Arg1_AT1

2. Ornithine Decarboxylase (ORNDC), EC 4.1.1.17
   H+ + Ornithine → CO2 + Putrescine  (cytosol)
   Genes: Odc1_AT1

3. Spermidine synthase (SPMS), EC 2.5.1.16
   S-Adenosylmethioninamine + Putrescine → 5-Methylthioadenosine + H+ + Spermidine  (cytosol)
   Genes: Srm_AT1

4. Spermine synthase (SPRMS), EC 2.5.1.16, 2.5.1.22
   S-Adenosylmethioninamine + Spermidine → 5-Methylthioadenosine + H+ + Spermine C10H30N4  (cytosol)
   Genes: Sms_AT1